Phosphatidylethanolamine Biosynthesis PE(16:0/18:2(9Z,12Z)) (SMP0082322, PW083340)

Organism: Bos taurus
Category: Metabolite Pathway / Metabolic
Propagated by homology from SMP0015151

Description:
Phosphatidylethanolamines (PE) are a class of phospholipids that incorporate a phosphoric acid headgroup into a diacylglycerol backbone. They are the second most abundant phospholipid in eukaryotic cell membranes, and contrary to phosphatidylcholine, it is concentrated with phosphatidylserine in the cell membrane's inner leaflet. In the visualization, all enzymes that are dark green in colour are membrane-localized. The first pathway synthesizes phosphatidylethanolamine from ethanolamine via the Kennedy pathway. First, the cytosol-localized enzyme choline/ethanolamine kinase catalyzes the conversion of choline into phosphocholine. Second, choline-phosphate cytidylyltransferase, localized to the endoplasmic reticulum membrane, catalyzes the conversion of phosphocholine to CDP-choline. Last, choline/ethanolaminephosphotransferase catalyzes phosphatidylcholine biosynthesis from CDP-choline. It requires either magnesium or manganese ions as cofactors. Phosphatidylethanolamine is also synthesized from phosphatidylserine at the mitochondrial inner membrane by phosphatidylserine decarboxylase. Phosphatidylserine, itself, is synthesized using a base-exchange reaction with phosphatidylcholine. This reaction is catalyzed by phosphatidylserine synthase which is located in the endoplasmic reticulum membrane.

Reactions:
1. PC(16:0/18:2(9Z,12Z)) + L-Serine => PS(16:0/18:2(9Z,12Z)) + Choline; catalyst: Phosphatidylserine synthase 1 (PTDSS1); EC 2.7.8.-
2. Transport: PS(16:0/18:2(9Z,12Z)) [Endoplasmic Reticulum Membrane] => PS(16:0/18:2(9Z,12Z)) [Mitochondrial Inner Membrane]
3. PS(16:0/18:2(9Z,12Z)) => Carbon dioxide + PE(16:0/18:2(9Z,12Z)); catalyst: Phosphatidylserine decarboxylase proenzyme, mitochondrial (PISD)
4. Transport: PE(16:0/18:2(9Z,12Z)) [Endoplasmic Reticulum Membrane] => PE(16:0/18:2(9Z,12Z)) [Mitochondrial Inner Membrane]
5. Ethanolamine + Adenosine triphosphate => Adenosine diphosphate + Hydrogen Ion + O-Phosphoethanolamine; catalyst: Choline kinase alpha (CHKA); EC 2.7.1.82
6. Cytidine triphosphate + O-Phosphoethanolamine => CDP-Ethanolamine + Pyrophosphate; catalyst: Ethanolamine-phosphate cytidylyltransferase (PCYT2); EC 2.7.7.14
7. CDP-Ethanolamine + DG(16:0/18:2(9Z,12Z)/0:0) => Cytidine monophosphate + PE(16:0/18:2(9Z,12Z)); catalyst: Ethanolaminephosphotransferase 1 (SELENOI)

Linked pathways:
Phosphatidylcholine Biosynthesis via PC(16:0/18:2(9Z,12Z))

Proteins:
Phosphatidylserine decarboxylase proenzyme, mitochondrial (PISD, Q58DH2); Ethanolamine-phosphate cytidylyltransferase (PCYT2, Q5EA75); Choline kinase alpha (CHKA, F1MI39); Phosphatidylserine synthase 1 (PTDSS1, Q2KHY9); Ethanolaminephosphotransferase 1 (SELENOI, Q17QM4)

Metabolites:
Adenosine diphosphate; Adenosine triphosphate; CDP-Ethanolamine; Carbon dioxide; Choline; Cytidine monophosphate; Cytidine triphosphate; DG(16:0/18:2(9Z,12Z)/0:0); Ethanolamine; Hydrogen Ion; L-Serine; O-Phosphoethanolamine; PC(16:0/18:2(9Z,12Z)); PE(16:0/18:2(9Z,12Z)); PS(16:0/18:2(9Z,12Z)); Pyrophosphate

References:
PMID 19393038, PMID 16305752, PMID 6859873